KBase model GCF_000178975.2, a genome-scale metabolic model of Granulicella tundricola MP5ACTX9: subsystems with one or two reactions
The model file names no subsystems; reactions are grouped by the subsystem or pathway that their identifiers have in BiGG, VMH, KEGG or MetaCyc, so a group may be only a fragment of its pathway.

Cysteine Metabolism
1. Sulfate adenyltransferase (rxn09240_c0)
   H2O + ATP + GTP + Sulfate <-> Phosphate + PPi + GDP + H+ + APS  (cytosol)
   Genes: ACIX9_RS00905 and ACIX9_RS00900
2. O3-acetyl-L-serine:thiosulfate 2-amino-2-carboxyethyltransferase (reducing, L-cysteine-forming) (rxn05733_c0), EC 2.5.1.47, 2.5.1.49
   H2S2O3 + O-Acetyl-L-serine + trdrd -> Acetate + H+ + Sulfite + L-Cysteine + trdox  (cytosol)
   Genes: ACIX9_RS14285

glycerol-3-phosphate to cytochrome bo oxidase electron transfer
1. sn-glycerol 3-phosphate:ubiquinone-8 oxidoreductase (rxn08556_c0), EC 1.1.5.3, 1.1.99.5
   Glycerol-3-phosphate + Ubiquinone-8 -> Glycerone-phosphate + Ubiquinol-8  (cytosol)
   Genes: ACIX9_RS08300
2. anaerobic glycerol-3-phosphate dehydrogenase (rxn08558_c0), EC 1.1.5.3, 1.1.99.5
   Glycerol-3-phosphate + 2-Demethylmenaquinone 8 -> Glycerone-phosphate + 2-Demethylmenaquinol 8  (cytosol)
   Genes: ACIX9_RS08300

superpathway of (Kdo)2-lipid A biosynthesis
1. D-arabinose-5-phosphate aldose-ketose-isomerase (rxn01117_c0), EC 5.3.1.13
   D-Arabinose5-phosphate <-> D-Ribulose5-phosphate  (cytosol)
   Genes: ACIX9_RS05565

(aminomethyl)phosphonate degradation
1. diphosphate phosphohydrolase (rxn00001_c0), EC 3.6.1.1
   H2O + PPi -> 2 Phosphate + H+  (cytosol)
   Genes: ACIX9_RS16700

Lipid A-core biosynthesis (E. coli K-12)
1. heptosyltransferase I (LPS core synthesis) (rxn08710_c0), EC 2.4.-.-
   3 H+ + kdo2-lipid a + ADP-L-glycero-D-manno-heptose <-> ADP + heptosyl-kdo2-lipidA  (cytosol)
   Genes: ACIX9_RS04185
2. heptosyltransferase II (LPS core synthesis) (rxn08711_c0), EC 2.-.-.-
   ADP-L-glycero-D-manno-heptose + heptosyl-kdo2-lipidA <-> ADP + heptosyl-heptosyl-kdo2-lipidA  (cytosol)
   Genes: ACIX9_RS02205 and ACIX9_RS10250

Transport, extracellular
1. Na+/Proline-L symporter (rxn05221_c0)
   L-Proline [extracellular space] + Na+ [extracellular space] <-> L-Proline [cytosol] + Na+ [cytosol]
   Genes: ACIX9_RS08865
2. calcium transport in/out via proton antiporter (rxn05514_c0), EC 2.A.19.-.-
   Ca2+ [extracellular space] + H+ [cytosol] -> Ca2+ [cytosol] + H+ [extracellular space]

Taurine and hypotaurine metabolism
1. ATP:acetate phosphotransferase (rxn00225_c0), EC 2.7.2.1, 2.7.2.15
   ATP + Acetate <-> ADP + Acetylphosphate  (cytosol)
   Genes: ACIX9_RS08440 and ACIX9_RS00745

Amino acids and related molecules
1. D-O-Phosphoserine phosphohydrolase (rxn02046_c0), EC 3.1.3.3
   H2O + D-O-Phosphoserine -> Phosphate + D-Serine  (cytosol)
   Genes: ACIX9_RS17065

Transport, Vacuolar
1. H2Ot5 (rxn05319_c0)
   H2O [cytosol] -> H2O [extracellular space]
2. GLUt2 (rxn05297_c0)
   L-Glutamate [extracellular space] + H+ [extracellular space] <-> L-Glutamate [cytosol] + H+ [cytosol]
   Genes: ACIX9_RS13655

Purine and Pyrimidine Biosynthesis
1. dihydroorotic acid (menaquinone-8) (rxn08336_c0), EC 1.3.3.1
   S-Dihydroorotate + Menaquinone 8 -> Orotate + Menaquinol 8  (cytosol)
   Genes: ACIX9_RS05985

Methane metabolism
1. D-Fructose-1,6-bisphosphate 1-phosphohydrolase (rxn00549_c0), EC 3.1.3.11
   H2O + D-fructose-1,6-bisphosphate -> Phosphate + D-fructose-6-phosphate  (cytosol)
   Genes: ACIX9_RS05650
2. D-fructose-1,6-bisphosphate D-glyceraldehyde-3-phosphate-lyase (glycerone-phosphate-forming) (rxn00786_c0), EC 4.1.2.13
   D-fructose-1,6-bisphosphate <-> Glycerone-phosphate + Glyceraldehyde3-phosphate  (cytosol)
   Genes: ACIX9_RS12595

poly(ribitol phosphate) wall teichoic acid biosynthesis I (B. subtilis)
1. UDP-N-acetyl-D-mannosamine:N-acetyl-beta-D-glucosaminyldiphosphoundecaprenol beta-1,4-N-acetylmannosaminyltransferase (rxn03852_c0), EC 2.4.1.187
   UDP-N-acetyl-D-mannosamine + Undecaprenyl diphospho N-acetyl-glucosamine <-> UDP + N-Acetyl-beta-D-mannosaminyl-1,4-N-acetyl-D- glucosaminyldiphosphoundecaprenol  (cytosol)
   Genes: ACIX9_RS09365 and ACIX9_RS02895

Cyanoamino acid metabolism
1. (5-Glutamyl)-peptide:amino-acid 5-glutamyltransferase (rxn02791_c0), EC 2.3.2.2
   L-Glutamate + L-3-Cyanoalanine <-> H2O + gamma-Glutamyl-beta-cyanoalanine  (cytosol)
   Genes: ACIX9_RS01640

Vitamin B12 metabolism
1. Precorrin 3A + Oxygen <=> Precorrin 3B (rxn11545_c0)
   0.5 O2 + H+ + Precorrin 3A <-> Precorrin 3B  (cytosol)
   Genes: ACIX9_RS21195

Tryptophan metabolism
1. L-Kynurenine,NADPH:oxygen oxidoreductase (3-hydroxylating) (rxn01438_c0), EC 1.14.13.9
   NADPH + O2 + H+ + L-Kynurenine -> H2O + NADP + 3-Hydroxy-L-kynurenine  (cytosol)
   Genes: ACIX9_RS04965

glycerol degradation I
1. glycerol transport in/out via diffusion reversible (rxn05581_c0)
   Glycerol [cytosol] <-> Glycerol [extracellular space]
   Genes: ACIX9_RS08295

Teichoic acid biosynthesis
1. trans-hexaprenyltranstransferase (rxn03891_c0), EC 2.5.1.-, 2.5.1.30
   Isopentenyldiphosphate + all-trans-Hexaprenyl diphosphate -> PPi + H+ + all-trans-Heptaprenyl diphosphate  (cytosol)
   Genes: ACIX9_RS13020

superpathway of phospholipid biosynthesis I (bacteria)
1. acyl-CoA:sn-glycerol-3-phosphate 1-O-acyltransferase (rxn10204_c0), EC 2.3.1.15
   Glycerol-3-phosphate + strcoa -> CoA + 1-octadecanoyl-sn-glycerol 3-phosphate  (cytosol)
   Genes: ACIX9_RS05175 and ACIX9_RS17240

Peptidoglycan Metabolism
1. Undecaprenyl-diphospho-N-acetylmuramoyl-(N-acetylglucosamine)- (rxn03406_c0), EC 6.3.1.2
   ATP + NH3 + Undecaprenyl-diphospho-N-acetylmuramoyl-(N-acetylglucosamine)-L-alanyl-D-glutamyl-L-lysyl-D-alanyl-D-alanine -> ADP + Phosphate + H+ + Undecaprenyl-diphospho-N-acetylmuramoyl-(N-acetylglucosamine)-L-alanyl-D-glutaminyl-L-lysyl-D-alanyl-D-alanine  (cytosol)
   Genes: ACIX9_RS06875

Ascorbate and aldarate metabolism
1. myo-Inositol:oxygen oxidoreductase (rxn00880_c0), EC 1.13.99.1
   O2 + L-Inositol -> H2O + H+ + Glucuronate  (cytosol)
   Genes: ACIX9_RS19220

Naphthalene degradation
1. rxn04712 (rxn04712_c0), EC 4.1.99.-
   Fumarate + 2-Methylnaphthalene -> Naphthyl-2-methyl-succinic acid  (cytosol)
   Genes: ACIX9_RS21610

superoxide radicals degradation
1. Superoxide:superoxide oxidoreductase (rxn00206_c0), EC 1.15.1.1
   2 H+ + 2 O2- -> O2 + H2O2  (cytosol)
   Genes: ACIX9_RS02145 or ACIX9_RS16140

superpathway of chorismate metabolism
1. GTP 7,8-8,9-dihydrolase (rxn00299_c0), EC 3.5.4.16
   H2O + GTP -> Formate + H+ + 7,8-Dihydroneopterin 3'-triphosphate  (cytosol)
   Genes: ACIX9_RS11420
2. 1,4-dihydroxy-2-naphthoate octaprenyltransferase (rxn08333_c0), EC 2.5.1.74
   1-4-Dihydroxy-2-naphthoate + Farnesylfarnesylgeraniol -> CO2 + PPi + 2-Demethylmenaquinol 8  (cytosol)

choline-O-sulfate degradation
1. Choline sulfate sulfohydrolase (rxn00756_c0), EC 3.1.6.6
   H2O + Choline sulfate -> Sulfate + H+ + Choline  (cytosol)
   Genes: ACIX9_RS00730

Citric Acid Cycle
1. fumarate reductase (rxn08527_c0), EC 1.3.99.1
   Fumarate + Menaquinol 8 <-> Succinate + Menaquinone 8  (cytosol)
   Genes: ACIX9_RS06930 or ACIX9_RS06935 or (ACIX9_RS06930 and ACIX9_RS06925)
2. fumarate reductase (rxn08528_c0), EC 1.3.99.1
   Fumarate + 2-Demethylmenaquinol 8 <-> Succinate + 2-Demethylmenaquinone 8  (cytosol)
   Genes: ACIX9_RS06930 or ACIX9_RS06935 or (ACIX9_RS06930 and ACIX9_RS06925)

Oxidoreduction of electron transfer metabolites
1. NADH dehydrogenase (ubiquinone-8 & 3.5 protons) (rxn10122_c0), EC 1.6.5.3
   NADH [cytosol] + 4.5 H+ [cytosol] + Ubiquinone-8 [cytosol] <-> NAD [cytosol] + 3.5 H+ [extracellular space] + Ubiquinol-8 [cytosol]
   Genes: ACIX9_RS12015 and ACIX9_RS11985 and ACIX9_RS12020 and ACIX9_RS12005 and ACIX9_RS11980 and ACIX9_RS07035 and ACIX9_RS11965 and ACIX9_RS11970 and ACIX9_RS11995 and ACIX9_RS11960 and ACIX9_RS11990 and ACIX9_RS12010 and ACIX9_RS11330 and ACIX9_RS12000

rubber biosynthesis
1. Farnesyl diphosphate:Isopentenyl diphosphate farnesyl cistransferase (rxn03843_c0), EC 2.5.1.-
   Isopentenyldiphosphate + Farnesyldiphosphate -> PPi + H+ + trans,trans,cis-Geranylgeranyl diphosphate  (cytosol)
   Genes: ACIX9_RS05495

heterolactic fermentation
1. rxn11040 (rxn11040_c0), EC 1.1.1.343, 1.1.1.44
   NAD + 6-Phospho-D-gluconate <-> NADH + CO2 + D-Ribulose5-phosphate  (cytosol)
   Genes: ACIX9_RS18770

ATP biosynthesis
1. F(1)-ATPase (rxn10042_c0), EC 3.6.3.14, 7.1.2.2
   ADP [cytosol] + Phosphate [cytosol] + 4 H+ [extracellular space] <-> H2O [cytosol] + ATP [cytosol] + 3 H+ [cytosol]
   Genes: ACIX9_RS05775 and ACIX9_RS05790 and ACIX9_RS05780 and ACIX9_RS05785 and ACIX9_RS12660 and ACIX9_RS05770 and ACIX9_RS12655 and ACIX9_RS12650 and ACIX9_RS12625

adenosylcobalamin biosynthesis II (aerobic)
1. S-adenosyl-L-methionine:uroporphyrinogen-III C-methyltransferase (rxn05005_c0), EC 2.1.1.107
   S-Adenosyl-L-methionine + UroporphyrinogenIII <-> S-Adenosyl-homocysteine + H+ + Precorrin 1  (cytosol)
   Genes: ACIX9_RS08005 and ACIX9_RS10465
2. S-adenosyl-L-methionine:precorrin-1 C-methyltransferase (rxn05006_c0), EC 2.1.1.107
   S-Adenosyl-L-methionine + Precorrin 1 <-> S-Adenosyl-homocysteine + Precorrin 2  (cytosol)
   Genes: ACIX9_RS08005 and ACIX9_RS10465

D-Alanine metabolism
1. alanine racemase (rxn00283_c0), EC 5.1.1.1
   L-Alanine <-> D-Alanine  (cytosol)
   Genes: ACIX9_RS18570
2. D-AlanineD-Alanine ligase (ADP-forming) (rxn00851_c0), EC 6.3.2.4
   ATP + 2 D-Alanine -> ADP + Phosphate + H+ + Ala-Ala  (cytosol)

Butanoate metabolism
1. Acetoacetate:CoA ligase (AMP-forming) (rxn00988_c0), EC 6.2.1.16
   ATP + CoA + Acetoacetate -> PPi + AMP + H+ + Acetoacetyl-CoA  (cytosol)
   Genes: ACIX9_RS09495

aerobic respiration I (cytochrome c)
1. dihydronicotinamide adenine dinucleotide-coenzyme Q reductase (rxn08975_c0), EC 1.6.5.2, 1.6.5.3, 1.6.5.9
   NADH + H+ + Ubiquinone-8 -> NAD + Ubiquinol-8  (cytosol)
   Genes: ACIX9_RS16240
2. fumarate reductase complex (i.e. FRD, involved in anaerobic respiration, repressed in aerobic respiration) (rxn09272_c0), EC 1.3.5.1, 1.3.99.1
   Succinate + Ubiquinone-8 <-> Fumarate + Ubiquinol-8  (cytosol)
   Genes: ACIX9_RS06930 or ACIX9_RS06935 or (ACIX9_RS06930 and ACIX9_RS06925)

ophiobolin F biosynthesis
1. geranylgeranyl-diphosphate:isopentenyl-diphosphate transtransferase (rxn05287_c0), EC 2.5.1.81
   Isopentenyldiphosphate + Geranylgeranyl diphosphate -> PPi + H+ + pendp  (cytosol)
   Genes: ACIX9_RS13020

Quinone Biosynthesis
1. PPTT (rxn03892_c0), EC 2.5.1.-, 2.5.1.33
   Isopentenyldiphosphate + pendp -> PPi + H+ + all-trans-Hexaprenyl diphosphate  (cytosol)
   Genes: ACIX9_RS13020

pyruvate to cytochrome bo oxidase electron transfer
1. pyruvic (cytochrome b1) dehydrogenase (rxn09167_c0), EC 1.2.2.2, 1.2.5.1
   H2O + Pyruvate + Ubiquinone-8 -> CO2 + Acetate + Ubiquinol-8  (cytosol)
   Genes: ACIX9_RS21550

long-chain fatty acid activation
1. acyl-coenzyme A ligase (rxn09449_c0), EC 6.2.1.3
   ATP + CoA + ocdca -> PPi + AMP + H+ + strcoa  (cytosol)
   Genes: ACIX9_RS09495
2. acyl-coenzyme A ligase (rxn05736_c0), EC 6.2.1.3
   ATP + CoA + Myristic acid -> PPi + AMP + H+ + Myristoyl-CoA  (cytosol)
   Genes: ACIX9_RS09495

Valine, leucine, and isoleucine metabolism
1. 3-Hydroxy-2-methylpropanoate:NAD+ oxidoreductase (rxn01480_c0), EC 1.1.1.31
   NAD + 3-Hydroxyisobutyrate <-> NADH + H+ + 3-Oxo-2-methylpropanoate  (cytosol)
   Genes: ACIX9_RS10905 and ACIX9_RS10695
2. 3-isopropylmalate dehydrogenase (rxn13022_c0)
   NAD + 2-Isopropylmalate -> NADH + CO2 + 4MOP  (cytosol)

Carbon fixation pathways in prokaryotes
1. Succinate:(acceptor) oxidoreductase (rxn00288_c0), EC 1.3.99.1
   Fumarate + FADH2 -> FAD + Succinate + H+  (cytosol)
   Genes: ACIX9_RS06930 and ACIX9_RS06935 and ACIX9_RS06925

superpathway of cytosolic glycolysis (plants), pyruvate dehydrogenase and TCA cycle
1. 2-Oxoglutarate dehydrogenase complex (rxn08094_c0), EC 1.2.1.M9, 1.2.4.2, 1.8.1.4
   NAD + CoA + 2-Oxoglutarate <-> NADH + CO2 + Succinyl-CoA  (cytosol)
   Genes: ACIX9_RS13895

Channel-type facilitator
1. potassium transport out via proton antiport (rxn05596_c0), EC 2.A.37.-.-
   H+ [extracellular space] + K+ [cytosol] <-> H+ [cytosol] + K+ [extracellular space]
   Genes: ACIX9_RS19740

Biosynthesis of siderophore group nonribosomal peptides
1. isochorismate pyruvate-lyase (salicylate-forming) (rxn04454_c0), EC 4.2.99.21
   Isochorismate -> Pyruvate + SALC  (cytosol)
   Genes: ACIX9_RS21610

Nucleotide Metabolism
1. adenylate kinase (Inorganic triphosphate) (rxn10052_c0)
   AMP + Triphosphate <-> ADP + PPi  (cytosol)
   Genes: ACIX9_RS14640

arsenic detoxification (mammals)
1. arsenite transporter via uniport (rxn05507_c0)
   Arsenite [cytosol] <-> Arsenite [extracellular space]
   Genes: ACIX9_RS02810

superpathway of histidine, purine, and pyrimidine biosynthesis
1. (S)-dihydroorotate:quinone oxidoreductase (rxn08335_c0), EC 1.3.3.1, 1.3.5.2
   S-Dihydroorotate + Ubiquinone-8 -> Orotate + Ubiquinol-8  (cytosol)
   Genes: ACIX9_RS05985

Biotin metabolism
1. 6-Carboxyhexanoyl-CoA:L-alanine C-carboxyhexanoyltransferase (decarboxylating) (rxn02297_c0), EC 2.3.1.47
   L-Alanine + H+ + Pimeloyl-CoA -> CoA + CO2 + 8-Amino-7-oxononanoate  (cytosol)
   Genes: ACIX9_RS18080

pyruvate fermentation to ethanol II
1. pyruvate carboxy-lyase (acetaldehyde-forming) (rxn00168_c0), EC 4.1.1.1
   Pyruvate + H+ <-> CO2 + Acetaldehyde  (cytosol)
   Genes: ACIX9_RS22025

pentose phosphate pathway (oxidative branch) I
1. D-glucose-6-phosphate:NADP+ 1-oxidoreductase (rxn00604_c0), EC 1.1.1.363, 1.1.1.49
   NADP + D-glucose-6-phosphate <-> NADPH + H+ + 6-phospho-D-glucono-1-5-lactone  (cytosol)
   Genes: ACIX9_RS18765 and ACIX9_RS02175

Fatty acid activation
1. fatty-acid--CoA ligase (octadecenoate) (rxn09448_c0)
   ATP + CoA + octadecenoate -> PPi + AMP + Octadecenoyl-CoA  (cytosol)
   Genes: ACIX9_RS09495

Toluene degradation
1. 4-Hydroxybenzaldehyde:NADP+ oxidoreductase (rxn00958_c0), EC 1.2.1.7
   H2O + NADP + p-Hydroxybenzaldehyde -> NADPH + 2 H+ + 4-Hydroxybenzoate  (cytosol)

L-lysine biosynthesis I
1. L-Aspartate-4-semialdehyde hydro-lyase (adding pyruvate and cyclizing) (rxn01644_c0), EC 4.2.1.52
   Pyruvate + L-Aspartate4-semialdehyde -> 2 H2O + H+ + Dihydrodipicolinate  (cytosol)

Fatty acid synthesis
1. Fatty acid biosynthesis (n-C18:0) (rxn10954_c0)
   16 NADPH + 15 H+ + Acetoacetyl-ACP + 7 Malonyl-acyl-carrierprotein- -> 8 H2O + 16 NADP + 7 CO2 + 7 ACP + Octadecanoyl-ACP  (cytosol)

Threonine and Lysine Metabolism
1. diaminopimelate dehydrogenase (rxn10484_c0)
   NADPH + NH3 + 2 H+ + tetrahydrodipicolinate -> NADP + meso-2,6-Diaminopimelate  (cytosol)

Lipids
1. b-ketoacyl synthetase (n-C14:0) (rxn05744_c0)
   12 NADPH + Acetyl-CoA + 17 H+ + 6 Malonyl-CoA -> 5 H2O + 12 NADP + 7 CoA + 6 CO2 + Myristic acid  (cytosol)

1,3-propanediol biosynthesis (engineered)
1. D-glucose transport in via proton symport (rxn05573_c0)
   D-Glucose [extracellular space] + H+ [extracellular space] -> D-Glucose [cytosol] + H+ [cytosol]